Phosphonate and phosphinate metabolism in Catenulispora acidiphila (strain DSM 44928 / NRRL B-24433 / NBRC 102108 / JCM 14897)
Subsystem of Path2Models BMID000000141740, a genome-scale metabolic model of Catenulispora acidiphila (strain DSM 44928 / NRRL B-24433 / NBRC 102108 / JCM 14897). It holds 1 reaction and 1 gene.
The model assigns no subsystems; reactions are grouped by the KEGG pathway of their KEGG reaction, so a group may be only a fragment of its pathway. Arrows are two-way because the pipeline did not curate directions.

- H(+) + CoA + N-acetyl demethylphosphinothricin <=> acetyl-CoA(4-) + demethyl-phosphinothricin in the intracellular. acetyl-CoA:demethylphosphinothricin N-acetyltransferase (EC 2.3.1.-), encoded by Caci_5535.